Metabolic pathways - Segatella oris (part 3 of 5)
KEGG pathway poc01100
Organism: Segatella oris (Prokaryotes > Bacteria > Bacteroidota > Segatella)
The steps and any description are KEGG's general ones. This genome's genes are matched to them by orthology.

Methionine biosynthesis, aspartate => homoserine => methionine (module M00017, partly present)
(4) L-Homoserine <=> O-Succinyl-L-homoserine. Succinyl-CoA + L-Homoserine <=> CoA + O-Succinyl-L-homoserine (R01777, EC 2.3.1.46). Catalysed by homoserine O-succinyltransferase/O-acetyltransferase: metA (NCTC13071_01516).
(5) O-Succinyl-L-homoserine <=> L-Cystathionine. Reaction R03260. No gene is listed for this step.
(6) From the product of step 3: L-Homoserine <=> O-Phospho-L-homoserine. Reaction R01771. No gene is listed for this step.
(7) O-Phospho-L-homoserine <=> L-Cystathionine. Reaction R13363. No gene is listed for this step.
(8) L-Cystathionine <=> L-Homocysteine. L-Cystathionine + H2O <=> L-Homocysteine + Ammonia + Pyruvate (R01286, EC 4.4.1.13). Catalysed by cysteine-S-conjugate beta-lyase: patB (NCTC13071_02502).
(9) L-Homocysteine <=> L-Methionine. Reaction R00946 or R04405. No gene is listed for this step.

Cobalamin biosynthesis, cobyrinate a,c-diamide => cobalamin (module M00122, partly present)
(1) Cob(II)yrinate a,c diamide <=> Adenosyl cobyrinate a,c diamide. Reaction R12184. No gene is listed for this step.
(2) Adenosyl cobyrinate a,c diamide <=> Adenosyl cobyrinate hexaamide. Reaction R05225. No gene is listed for this step.
(3) Adenosyl cobyrinate hexaamide <=> Adenosyl cobinamide. Reaction R07302. No gene is listed for this step.
(4) Adenosyl cobinamide <=> Adenosyl cobinamide phosphate. Adenosyl cobinamide + ATP <=> Adenosyl cobinamide phosphate + ADP (R05221, EC 2.7.1.156). Catalysed by adenosylcobinamide kinase / adenosylcobinamide-phosphate guanylyltransferase: cobP (NCTC13071_01280). Alternatively: Adenosyl cobinamide + GTP <=> Adenosyl cobinamide phosphate + GDP (R06558, EC 2.7.1.156). Catalysed by adenosylcobinamide kinase / adenosylcobinamide-phosphate guanylyltransferase: cobP.
(5) Adenosyl cobinamide phosphate <=> Adenosine-GDP-cobinamide. Adenosyl cobinamide phosphate + GTP <=> Adenosine-GDP-cobinamide + Diphosphate (R05222, EC 2.7.7.62). Catalysed by adenosylcobinamide kinase / adenosylcobinamide-phosphate guanylyltransferase: cobP.
(6) New starting compound: Dimethylbenzimidazole <=> N1-(5-Phospho-alpha-D-ribosyl)-5,6-dimethylbenzimidazole. Nicotinate D-ribonucleotide + Dimethylbenzimidazole <=> Nicotinate + N1-(5-Phospho-alpha-D-ribosyl)-5,6-dimethylbenzimidazole + H+ (R04148, EC 2.4.2.21). Catalysed by nicotinate-nucleotide--dimethylbenzimidazole phosphoribosyltransferase: cobT (NCTC13071_01279).
(7) N1-(5-Phospho-alpha-D-ribosyl)-5,6-dimethylbenzimidazole <=> alpha-Ribazole. N1-(5-Phospho-alpha-D-ribosyl)-5,6-dimethylbenzimidazole + H2O <=> alpha-Ribazole + Orthophosphate (R04594, EC 3.1.3.73). Catalysed by alpha-ribazole phosphatase: cobC_2 (NCTC13071_01277).
(8) Adenosine-GDP-cobinamide + alpha-Ribazole <=> Cobamide coenzyme. Cobamide coenzyme + GMP <=> Adenosine-GDP-cobinamide + alpha-Ribazole (R05223, EC 2.7.8.26). Catalysed by adenosylcobinamide-GDP ribazoletransferase: NCTC13071_01278.

Shikimate pathway, phosphoenolpyruvate + erythrose-4P => chorismate (module M00022, partly present)
(1) Phosphoenolpyruvate + D-Erythrose 4-phosphate <=> 2-Dehydro-3-deoxy-D-arabino-heptonate 7-phosphate. Reaction R01826. No gene is listed for this step.
(2) 2-Dehydro-3-deoxy-D-arabino-heptonate 7-phosphate <=> 3-Dehydroquinate. 2-Dehydro-3-deoxy-D-arabino-heptonate 7-phosphate <=> 3-Dehydroquinate + Orthophosphate (R03083, EC 4.2.3.4). Catalysed by 3-dehydroquinate synthase: aroB (NCTC13071_01460).
(3) 3-Dehydroquinate <=> 3-Dehydroshikimate. 3-Dehydroquinate <=> 3-Dehydroshikimate + H2O (R03084, EC 4.2.1.10). Catalysed by 3-dehydroquinate dehydratase II: aroQ (NCTC13071_00528).
(4) 3-Dehydroshikimate <=> Shikimate. Reaction R02413. No gene is listed for this step.
(5) Shikimate <=> Shikimate 3-phosphate. ATP + Shikimate <=> ADP + Shikimate 3-phosphate (R02412, EC 2.7.1.71). Catalysed by shikimate kinase: aroK (NCTC13071_00438).
(6) Shikimate 3-phosphate <=> 5-O-(1-Carboxyvinyl)-3-phosphoshikimate. Phosphoenolpyruvate + Shikimate 3-phosphate <=> Orthophosphate + 5-O-(1-Carboxyvinyl)-3-phosphoshikimate (R03460, EC 2.5.1.19). Catalysed by 3-phosphoshikimate 1-carboxyvinyltransferase: aroA (NCTC13071_02383).
(7) 5-O-(1-Carboxyvinyl)-3-phosphoshikimate <=> Chorismate. 5-O-(1-Carboxyvinyl)-3-phosphoshikimate <=> Chorismate + Orthophosphate (R01714, EC 4.2.3.5). Catalysed by chorismate synthase: aroC (NCTC13071_02756).

Guanine ribonucleotide biosynthesis, IMP => GDP,GTP (module M00050, partly present)
(1) IMP <=> Xanthosine 5'-phosphate. IMP + NAD+ + H2O <=> Xanthosine 5'-phosphate + NADH + H+ (R01130, EC 1.1.1.205). Catalysed by IMP dehydrogenase: guaB (NCTC13071_00691).
(2) Xanthosine 5'-phosphate <=> GMP. ATP + Xanthosine 5'-phosphate + Ammonia <=> AMP + Diphosphate + GMP (R01230, EC 6.3.5.2). Catalysed by GMP synthase (glutamine-hydrolysing): guaA (NCTC13071_01941). Alternatively: ATP + Xanthosine 5'-phosphate + L-Glutamine + H2O <=> AMP + Diphosphate + GMP + L-Glutamate (R01231, EC 6.3.5.2). Catalysed by GMP synthase (glutamine-hydrolysing): guaA.
(3) GMP <=> GDP. ATP + GMP <=> ADP + GDP (R00332, EC 2.7.4.8). Catalysed by guanylate kinase: gmk (NCTC13071_00805).
(4) GDP <=> GTP. Reaction R00330. No gene is listed for this step.

Pantothenate biosynthesis, valine/L-aspartate => pantothenate (module M00119, partly present)
(1) L-Valine <=> 3-Methyl-2-oxobutanoic acid. Reaction R01214 (ilvE), as in step 5 of module M00019.
(2) 3-Methyl-2-oxobutanoic acid <=> 2-Dehydropantoate. 5,10-Methylenetetrahydrofolate + 3-Methyl-2-oxobutanoic acid + H2O <=> Tetrahydrofolate + 2-Dehydropantoate (R01226, EC 2.1.2.11). Catalysed by 3-methyl-2-oxobutanoate hydroxymethyltransferase: panB (NCTC13071_01118).
(3) 2-Dehydropantoate <=> (R)-Pantoate. Reaction R02472. No gene is listed for this step.
(4) New starting compound: L-Aspartate <=> beta-Alanine. L-Aspartate <=> beta-Alanine + CO2 (R00489, EC 4.1.1.11). Catalysed by aspartate 1-decarboxylase: panD (NCTC13071_01711).
(5) (R)-Pantoate + beta-Alanine <=> Pantothenate. ATP + (R)-Pantoate + beta-Alanine <=> AMP + Diphosphate + Pantothenate (R02473, EC 6.3.2.1). Catalysed by pantoate--beta-alanine ligase: panC (NCTC13071_01712).

Adenine ribonucleotide degradation, AMP => Urate (module M00958, partly present)
(1) AMP <=> IMP. Reaction R00181. No gene is listed for this step.
(2) IMP <=> Inosine. IMP + H2O <=> Inosine + Orthophosphate (R01126, EC 3.1.3.5). Catalysed by 5'-nucleotidase: yfkN_3 (NCTC13071_02344); 5'/3'-nucleotidase: surE (NCTC13071_00159).
(3) From the substrate of step 1: AMP <=> Adenosine. AMP + H2O <=> Adenosine + Orthophosphate (R00183, EC 3.1.3.5). Catalysed by 5'-nucleotidase: yfkN_3; 5'/3'-nucleotidase: surE.
(4) Adenosine <=> Inosine. Adenosine + H2O <=> Inosine + Ammonia (R01560, EC 3.5.4.4). Catalysed by purine-nucleoside/S-methyl-5'-thioadenosine phosphorylase / adenosine deaminase: yfiH (NCTC13071_02336).
(5) Inosine <=> Hypoxanthine. Inosine + Orthophosphate <=> Hypoxanthine + alpha-D-Ribose 1-phosphate (R01863, EC 2.4.2.1). Catalysed by purine-nucleoside phosphorylase: punA (NCTC13071_01951); purine-nucleoside/S-methyl-5'-thioadenosine phosphorylase / adenosine deaminase: yfiH.
(6) Hypoxanthine <=> Xanthine. Reaction R01768 or R01769. No gene is listed for this step.
(7) Xanthine <=> Urate. Reaction R02103 or R02107. No gene is listed for this step.

UDP-MurNAc biosynthesis, Fru-6P => UDP-MurNAc (module M00995, partly present)
(1) D-Fructose 6-phosphate <=> D-Glucosamine 6-phosphate. L-Glutamine + D-Fructose 6-phosphate <=> L-Glutamate + D-Glucosamine 6-phosphate (R00768, EC 2.6.1.16). Catalysed by glutamine---fructose-6-phosphate transaminase (isomerizing): glmS (NCTC13071_01781).
(2) D-Glucosamine 6-phosphate <=> alpha-D-Glucosamine 1-phosphate. Reaction R02060. No gene is listed for this step.
(3) alpha-D-Glucosamine 1-phosphate <=> N-Acetyl-alpha-D-glucosamine 1-phosphate. Reaction R05332. No gene is listed for this step.
(4) N-Acetyl-alpha-D-glucosamine 1-phosphate <=> UDP-N-acetyl-alpha-D-glucosamine. Reaction R00416. No gene is listed for this step.
(5) UDP-N-acetyl-alpha-D-glucosamine <=> UDP-N-acetyl-3-(1-carboxyvinyl)-D-glucosamine. Phosphoenolpyruvate + UDP-N-acetyl-alpha-D-glucosamine <=> UDP-N-acetyl-3-(1-carboxyvinyl)-D-glucosamine + Orthophosphate (R00660, EC 2.5.1.7). Catalysed by UDP-N-acetylglucosamine 1-carboxyvinyltransferase: murA (NCTC13071_00801).
(6) UDP-N-acetyl-3-(1-carboxyvinyl)-D-glucosamine <=> UDP-N-acetylmuramate. UDP-N-acetylmuramate + NAD+ <=> UDP-N-acetyl-3-(1-carboxyvinyl)-D-glucosamine + NADH + H+ (R03191, EC 1.3.1.98). Catalysed by UDP-N-acetylmuramate dehydrogenase: murB (NCTC13071_01534). Alternatively: UDP-N-acetylmuramate + NADP+ <=> UDP-N-acetyl-3-(1-carboxyvinyl)-D-glucosamine + NADPH + H+ (R03192, EC 1.3.1.98). Catalysed by UDP-N-acetylmuramate dehydrogenase: murB.

Phenylalanine biosynthesis, chorismate => phenylpyruvate => phenylalanine (module M00024, partly present)
(1) Chorismate <=> Prephenate (R01715, EC 5.4.99.5). Catalysed by chorismate mutase: aroF (NCTC13071_01271).
(2) Prephenate <=> Phenylpyruvate. Prephenate <=> Phenylpyruvate + H2O + CO2 (R01373, EC 4.2.1.51). Catalysed by prephenate dehydratase: pheA (NCTC13071_01269).
(3) Phenylpyruvate <=> L-Phenylalanine. L-Phenylalanine + 2-Oxoglutarate <=> Phenylpyruvate + L-Glutamate (R00694, EC 2.6.1.1, 2.6.1.9). Catalysed by aspartate aminotransferase: aspC (NCTC13071_01799), NCTC13071_02327; histidinol-phosphate aminotransferase: hisC (NCTC13071_01592).

C10-C20 isoprenoid biosynthesis, bacteria (module M00364, partly present)
(1) Dimethylallyl diphosphate + Isopentenyl diphosphate <=> Geranyl diphosphate. Dimethylallyl diphosphate + Isopentenyl diphosphate <=> Diphosphate + Geranyl diphosphate (R01658, EC 2.5.1.1). Catalysed by geranylgeranyl diphosphate synthase, type II: NCTC13071_02218.
(2) Geranyl diphosphate + Isopentenyl diphosphate <=> trans,trans-Farnesyl diphosphate. Geranyl diphosphate + Isopentenyl diphosphate <=> Diphosphate + trans,trans-Farnesyl diphosphate (R02003, EC 2.5.1.10). Catalysed by geranylgeranyl diphosphate synthase, type II: NCTC13071_02218.
(3) trans,trans-Farnesyl diphosphate + Isopentenyl diphosphate <=> Geranylgeranyl diphosphate. trans,trans-Farnesyl diphosphate + Isopentenyl diphosphate <=> Diphosphate + Geranylgeranyl diphosphate (R02061, EC 2.5.1.29). Catalysed by geranylgeranyl diphosphate synthase, type II: NCTC13071_02218.

Adenine ribonucleotide biosynthesis, IMP => ADP,ATP (module M00049, partly present)
(1) IMP <=> N6-(1,2-Dicarboxyethyl)-AMP. GTP + IMP + L-Aspartate <=> GDP + Orthophosphate + N6-(1,2-Dicarboxyethyl)-AMP (R01135, EC 6.3.4.4). Catalysed by adenylosuccinate synthase: purA (NCTC13071_01665).
(2) N6-(1,2-Dicarboxyethyl)-AMP <=> AMP. N6-(1,2-Dicarboxyethyl)-AMP <=> Fumarate + AMP (R01083, EC 4.3.2.2). Catalysed by adenylosuccinate lyase: purB.
(3) AMP <=> ADP. ATP + AMP <=> 2 ADP (R00127, EC 2.7.4.3). Catalysed by adenylate kinase: adk (NCTC13071_02334).
(4) ADP <=> ATP. Reaction R00331. No gene is listed for this step.

Pyrimidine ribonucleotide biosynthesis, UMP => UDP/UTP,CDP/CTP (module M00052, partly present)
(1) UMP <=> UDP. ATP + UMP <=> ADP + UDP (R00158, EC 2.7.4.22). Catalysed by uridylate kinase: pyrH (NCTC13071_02276).
(2) UDP <=> UTP. Reaction R00156. No gene is listed for this step.
(3) UTP <=> CTP. ATP + UTP + Ammonia <=> ADP + Orthophosphate + CTP (R00571, EC 6.3.4.2). Catalysed by CTP synthase: pyrG (NCTC13071_01578). Alternatively: ATP + UTP + L-Glutamine + H2O <=> ADP + Orthophosphate + CTP + L-Glutamate (R00573, EC 6.3.4.2). Catalysed by CTP synthase: pyrG.
(4) CTP <=> CDP. Reaction R00570. No gene is listed for this step.

Galactose degradation, Leloir pathway, galactose => alpha-D-glucose-1P (module M00632, partly present)
(1) D-Galactose <=> alpha-D-Galactose (R10619, EC 5.1.3.3). Catalysed by aldose 1-epimerase: mro_1 (NCTC13071_00871), mro_2 (NCTC13071_01627), mro_3 (NCTC13071_01650).
(2) alpha-D-Galactose <=> alpha-D-Galactose 1-phosphate. ATP + alpha-D-Galactose <=> ADP + alpha-D-Galactose 1-phosphate (R01092, EC 2.7.1.6). Catalysed by galactokinase: galK (NCTC13071_01652).
(3) alpha-D-Galactose 1-phosphate + UDP-glucose <=> UDP-alpha-D-galactose + D-Glucose 1-phosphate. Reaction R00955. No gene is listed for this step.
(4) UDP-alpha-D-galactose <=> UDP-glucose. Reaction R00291 (galE_2), as in step 1 of module M01004.

Fatty acid biosynthesis, initiation (module M00082, partly present)
(1) Acetyl-CoA <=> Malonyl-CoA. Reaction R00742. No gene is listed for this step.
(2) Malonyl-CoA <=> Malonyl-[acyl-carrier protein]. Malonyl-CoA + Acyl-carrier protein <=> CoA + Malonyl-[acyl-carrier protein] (R01626, EC 2.3.1.39). Catalysed by [acyl-carrier-protein] S-malonyltransferase: fabD (NCTC13071_01766).
(3) From the substrate of step 1: Acetyl-CoA <=> Acetyl-[acyl-carrier protein]. Reaction R01624. No gene is listed for this step.
(4) Acetyl-[acyl-carrier protein] + Malonyl-[acyl-carrier protein] <=> Acetoacetyl-[acp]. Reaction R04355 (fabB, fabF_1, fabF_3), as in step 1 of module M00083.
Alternative to steps 3-4: Acetyl-CoA + Malonyl-[acyl-carrier protein] <=> Acetoacetyl-[acp]. Acetyl-CoA + Malonyl-[acyl-carrier protein] <=> Acetoacetyl-[acp] + CoA + CO2 (R10707, EC 2.3.1.180). Catalysed by 3-oxoacyl-[acyl-carrier-protein] synthase III: fabH (NCTC13071_00360).

Cysteine biosynthesis, methionine => cysteine (module M00609, partly present)
(1) L-Methionine <=> S-Adenosyl-L-methionine. Orthophosphate + Diphosphate + S-Adenosyl-L-methionine <=> ATP + L-Methionine + H2O (R00177, EC 2.5.1.6). Catalysed by S-adenosylmethionine synthetase: metK (NCTC13071_00616).
(2) S-Adenosyl-L-methionine <=> S-Adenosyl-L-homocysteine. Reaction R10404. No gene is listed for this step.
(3) S-Adenosyl-L-homocysteine <=> S-Ribosyl-L-homocysteine. S-Adenosyl-L-homocysteine + H2O <=> S-Ribosyl-L-homocysteine + Adenine (R00194, EC 3.2.2.9). Catalysed by adenosylhomocysteine nucleosidase: mtnN (NCTC13071_02428).
(4) S-Ribosyl-L-homocysteine <=> L-Homocysteine. S-Ribosyl-L-homocysteine <=> (S)-4,5-Dihydroxypentane-2,3-dione + L-Homocysteine (R01291, EC 4.4.1.21). Catalysed by S-ribosylhomocysteine lyase: luxS (NCTC13071_02429).
(5) L-Homocysteine <=> L-Cystathionine. Reaction R10305. No gene is listed for this step.
(6) L-Cystathionine <=> L-Cysteine. Reaction R01001. No gene is listed for this step.

Guanine ribonucleotide degradation, GMP => Urate (module M00959, partly present)
(1) GMP <=> Guanosine. GMP + H2O <=> Guanosine + Orthophosphate (R01227, EC 3.1.3.5). Catalysed by 5'-nucleotidase: yfkN_3; 5'/3'-nucleotidase: surE.
(2) Guanosine <=> Guanine. Guanosine + Orthophosphate <=> Guanine + alpha-D-Ribose 1-phosphate (R02147, EC 2.4.2.1). Catalysed by purine-nucleoside phosphorylase: punA; purine-nucleoside/S-methyl-5'-thioadenosine phosphorylase / adenosine deaminase: yfiH.
(3) Guanine <=> Xanthine. Reaction R01676. No gene is listed for this step.
(4) Xanthine <=> Urate. Reaction R02103 or R02107. No gene is listed for this step.

Further reactions
3-Oxopropanoate <=> 3-Hydroxypropanoate. 3-Hydroxypropanoate + NADP+ <=> 3-Oxopropanoate + NADPH + H+ (R09289, EC 1.1.1.-). Catalysed by 3-hydroxy acid dehydrogenase / malonic semialdehyde reductase: ydfG (NCTC13071_01555).
2-Oxoglutarate <=> L-Glutamate. L-Glutamate + NADP+ + H2O <=> 2-Oxoglutarate + Ammonia + NADPH + H+ (R00248, EC 1.4.1.13, 1.4.1.4). Catalysed by glutamate dehydrogenase (NADP+): gdh (NCTC13071_01873); glutamate synthase (NADPH) small chain: gltD_1 (NCTC13071_01678), gltD_2 (NCTC13071_02281).
5'-Methylthioadenosine <=> 5-Methylthio-D-ribose. 5'-Methylthioadenosine + H2O <=> Adenine + 5-Methylthio-D-ribose (R01401, EC 3.2.2.9). Catalysed by adenosylhomocysteine nucleosidase: mtnN.
5'-Methylthioadenosine <=> S-Methyl-5-thio-D-ribose 1-phosphate. 5'-Methylthioadenosine + Orthophosphate <=> Adenine + S-Methyl-5-thio-D-ribose 1-phosphate (R01402, EC 2.4.2.28). Catalysed by purine-nucleoside/S-methyl-5'-thioadenosine phosphorylase / adenosine deaminase: yfiH.
CTP + D-Ribitol 5-phosphate <=> CDP-ribitol. CTP + D-Ribitol 5-phosphate <=> Diphosphate + CDP-ribitol (R02921, EC 2.7.7.40). Catalysed by D-ribitol-5-phosphate cytidylyltransferase: ispD2 (NCTC13071_00832).
Hydrogenobyrinate a,c diamide <=> Cob(II)yrinate a,c diamide. Hydrogenobyrinate a,c diamide + Cobalt ion + ATP + H2O <=> Cob(II)yrinate a,c diamide + Orthophosphate + ADP + H+ (R05227, EC 6.6.1.2). Catalysed by cobaltochelatase CobN: cobN (NCTC13071_00646).
3-(Imidazol-4-yl)-2-oxopropyl phosphate <=> L-Histidinol phosphate. L-Histidinol phosphate + 2-Oxoglutarate <=> 3-(Imidazol-4-yl)-2-oxopropyl phosphate + L-Glutamate (R03243, EC 2.6.1.9). Catalysed by histidinol-phosphate aminotransferase: hisC.
Hydroxypyruvate <=> D-Glycerate. D-Glycerate + NAD+ <=> Hydroxypyruvate + NADH + H+ (R01388, EC 1.1.1.29). Catalysed by glycerate dehydrogenase: NCTC13071_01719.
D-Glycerate <=> 2-Phospho-D-glycerate. D-Glycerate + ATP <=> 2-Phospho-D-glycerate + ADP (R08572, EC 2.7.1.165). Catalysed by glycerate 2-kinase: glxK (NCTC13071_00226).
alpha-D-Glucose 6-phosphate <=> beta-D-Glucose 6-phosphate (R02739, EC 5.3.1.9). Catalysed by glucose-6-phosphate isomerase: pgi.
L-Glutamate <=> L-Glutamyl-tRNA(Glu). tRNA(Glu) + L-Glutamate + ATP <=> L-Glutamyl-tRNA(Glu) + Diphosphate + AMP (R05578, EC 6.1.1.17). Catalysed by glutamyl-tRNA synthetase: gltX (NCTC13071_02496).
Hydroxymethylbilane <=> Uroporphyrinogen III. Hydroxymethylbilane <=> Uroporphyrinogen III + H2O (R03165, EC 4.2.1.75). Catalysed by uroporphyrinogen-III synthase: NCTC13071_00614.
Coproporphyrinogen III <=> Protoporphyrinogen IX. Coproporphyrinogen III + 2 S-Adenosyl-L-methionine <=> Protoporphyrinogen IX + 2 CO2 + 2 L-Methionine + 2 5'-Deoxyadenosine (R06895, EC 1.3.98.3). Catalysed by oxygen-independent coproporphyrinogen III oxidase: hemN_1 (NCTC13071_00607).
Protoporphyrinogen IX <=> Protoporphyrin. Protoporphyrinogen IX + 3 Oxygen <=> Protoporphyrin + 3 Hydrogen peroxide (R03222, EC 1.3.3.4). Catalysed by protoporphyrinogen/coproporphyrinogen III oxidase: hemY (NCTC13071_00608).
2-Phosphoglycolate <=> Glycolate. 2-Phosphoglycolate + H2O <=> Glycolate + Orthophosphate (R01334, EC 3.1.3.18). Catalysed by phosphoglycolate phosphatase: gph_1 (NCTC13071_00428), gph_2 (NCTC13071_01859).
Uridine <=> alpha-D-Ribose 1-phosphate. Uridine + Orthophosphate <=> Uracil + alpha-D-Ribose 1-phosphate (R01876, EC 2.4.2.3). Catalysed by uridine phosphorylase: udp (NCTC13071_01362).
4-Amino-2-methyl-5-(phosphooxymethyl)pyrimidine <=> 4-Amino-5-hydroxymethyl-2-methylpyrimidine diphosphate. ATP + 4-Amino-2-methyl-5-(phosphooxymethyl)pyrimidine <=> ADP + 4-Amino-5-hydroxymethyl-2-methylpyrimidine diphosphate (R04509, EC 2.7.4.7). Catalysed by hydroxymethylpyrimidine/phosphomethylpyrimidine kinase: thiD (NCTC13071_01764).
Thiamin monophosphate <=> Thiamin diphosphate. ATP + Thiamin monophosphate <=> ADP + Thiamin diphosphate (R00617, EC 2.7.4.16). Catalysed by thiamine-monophosphate kinase: thiL (NCTC13071_01952).
2-Methoxy-6-all-trans-polyprenyl-1,4-benzoquinol <=> 5-Methoxy-2-methyl-3-(all-trans-polyprenyl)benzene-1,4-diol. S-Adenosyl-L-methionine + 2-Methoxy-6-all-trans-polyprenyl-1,4-benzoquinol <=> S-Adenosyl-L-homocysteine + 5-Methoxy-2-methyl-3-(all-trans-polyprenyl)benzene-1,4-diol (R09737, EC 2.1.1.201). Catalysed by demethylmenaquinone methyltransferase / 2-methoxy-6-polyprenyl-1,4-benzoquinol methylase: ubiE.
UDP-glucose <=> UDP-glucuronate. UDP-glucose + H2O + 2 NAD+ <=> UDP-glucuronate + 2 NADH + 2 H+ (R00286, EC 1.1.1.22). Catalysed by UDPglucose 6-dehydrogenase: ugd (NCTC13071_00629).
D-Xylulose <=> D-Xylulose 5-phosphate. ATP + D-Xylulose <=> ADP + D-Xylulose 5-phosphate (R01639, EC 2.7.1.17). Catalysed by xylulokinase: xylB (NCTC13071_01513).
(GlcA)2 (GlcNAc)2 (S)2 <=> (GlcA)2 (GlcNAc)1 (S)2. G13038 + H2O <=> G13039 + N-Acetyl-D-glucosamine (R07816, EC 3.2.1.50). Catalysed by alpha-N-acetylglucosaminidase: NCTC13071_01993.
Coproporphyrinogen III <=> Coproporphyrin III. Coproporphyrinogen III + 3 Oxygen <=> Coproporphyrin III + 3 Hydrogen peroxide (R04178, EC 1.3.3.15). Catalysed by protoporphyrinogen/coproporphyrinogen III oxidase: hemY.
Nicotinate D-ribonucleotide <=> Deamino-NAD+. ATP + Nicotinate D-ribonucleotide <=> Diphosphate + Deamino-NAD+ (R03005, EC 2.7.7.18). Catalysed by nicotinate-nucleotide adenylyltransferase: nadD (NCTC13071_00806).
Deamino-NAD+ <=> NAD+. ATP + Deamino-NAD+ + L-Glutamine + H2O <=> AMP + Diphosphate + NAD+ + L-Glutamate (R00257, EC 6.3.5.1). Catalysed by NAD+ synthase (glutamine-hydrolysing): nadE (NCTC13071_01343).
ADP <=> dADP. dADP + Thioredoxin disulfide + H2O <=> Thioredoxin + ADP (R02017, EC 1.17.4.1). Catalysed by ribonucleoside-diphosphate reductase alpha chain: nrdE (NCTC13071_02247).
GDP <=> dGDP. dGDP + Thioredoxin disulfide + H2O <=> GDP + Thioredoxin (R02019, EC 1.17.4.1). Catalysed by ribonucleoside-diphosphate reductase alpha chain: nrdE.
CDP <=> dCDP. dCDP + Thioredoxin disulfide + H2O <=> Thioredoxin + CDP (R02024, EC 1.17.4.1). Catalysed by ribonucleoside-diphosphate reductase alpha chain: nrdE.
UDP <=> dUDP. dUDP + Thioredoxin disulfide + H2O <=> Thioredoxin + UDP (R02018, EC 1.17.4.1). Catalysed by ribonucleoside-diphosphate reductase alpha chain: nrdE.
L-Leucine <=> 4-Methyl-2-oxopentanoate. L-Leucine + 2-Oxoglutarate <=> 4-Methyl-2-oxopentanoate + L-Glutamate (R01090, EC 2.6.1.42). Catalysed by branched-chain amino acid aminotransferase: ilvE.
Oxaloacetate <=> Phosphoenolpyruvate. ATP + Oxaloacetate <=> ADP + Phosphoenolpyruvate + CO2 (R00341, EC 4.1.1.49). Catalysed by phosphoenolpyruvate carboxykinase (ATP): pckA (NCTC13071_00856).
Oxaloacetate <=> L-Aspartate. L-Aspartate + 2-Oxoglutarate <=> Oxaloacetate + L-Glutamate (R00355, EC 2.6.1.1). Catalysed by aspartate aminotransferase: aspC, NCTC13071_02327.
Anthraniloyl-CoA <=> 2-Methylquinolin-4-ol. Anthraniloyl-CoA + 2 Malonyl-CoA <=> 2-Methylquinolin-4-ol + 3 CO2 + 3 CoA (R12049, EC 2.3.1.-). Catalysed by acyl carrier protein: acpP_1 (NCTC13071_00562), acpP_2 (NCTC13071_01074), NCTC13071_01079.
Indoleglycerol phosphate <=> Indole. Indoleglycerol phosphate <=> Indole + D-Glyceraldehyde 3-phosphate (R02340, EC 4.2.1.20). Catalysed by tryptophan synthase beta chain: trpB (NCTC13071_00272).
2,3,4,5-Tetrahydrodipicolinate <=> LL-2,6-Diaminoheptanedioate. LL-2,6-Diaminoheptanedioate + 2-Oxoglutarate <=> 2,3,4,5-Tetrahydrodipicolinate + L-Glutamate + H2O (R07613, EC 2.6.1.83). Catalysed by LL-diaminopimelate aminotransferase: dapL (NCTC13071_01270).
Acetate <=> Acetyl-CoA. ATP + Acetate + CoA <=> AMP + Diphosphate + Acetyl-CoA (R00235, EC 6.2.1.1). Catalysed by acetyl-CoA synthetase: acs (NCTC13071_02536).
2-Oxo-3-hydroxy-4-phosphobutanoate <=> O-Phospho-4-hydroxy-L-threonine. O-Phospho-4-hydroxy-L-threonine + 2-Oxoglutarate <=> 2-Oxo-3-hydroxy-4-phosphobutanoate + L-Glutamate (R05085, EC 2.6.1.52). Catalysed by phosphoserine aminotransferase: serC.
O-Phospho-4-hydroxy-L-threonine <=> 2-Amino-3-oxo-4-phosphonooxybutyrate. O-Phospho-4-hydroxy-L-threonine + NAD+ <=> 2-Amino-3-oxo-4-phosphonooxybutyrate + NADH + H+ (R05681, EC 1.1.1.262). Catalysed by 4-hydroxythreonine-4-phosphate dehydrogenase: pdxA (NCTC13071_02730).
2-Amino-3-oxo-4-phosphonooxybutyrate <=> 3-Amino-2-oxopropyl phosphate. 2-Amino-3-oxo-4-phosphonooxybutyrate <=> 3-Amino-2-oxopropyl phosphate + CO2 (R07406, EC 1.1.1.262). Catalysed by 4-hydroxythreonine-4-phosphate dehydrogenase: pdxA.
Thiamin monophosphate <=> Thiamine. Thiamin monophosphate + H2O <=> Thiamine + Orthophosphate (R02135, EC 3.1.3.1, 3.1.3.100). Catalysed by alkaline phosphatase: phoA; ribosome biogenesis GTPase / thiamine phosphate phosphatase: rsgA (NCTC13071_00246).
Thiamine <=> Thiamin diphosphate. ATP + Thiamine <=> AMP + Thiamin diphosphate (R00619, EC 2.7.6.2). Catalysed by thiamine pyrophosphokinase: NCTC13071_02240.
ADP-glucose <=> Amylose. ADP-glucose + Amylose <=> ADP + Amylose (R02421, EC 2.4.1.21). Catalysed by starch synthase: NCTC13071_01713.
Amylose <=> Starch (R02110, EC 2.4.1.18). Catalysed by 1,4-alpha-glucan branching enzyme: glgB (NCTC13071_01410).
L-Threonine <=> 2-Oxobutanoate. L-Threonine <=> 2-Oxobutanoate + Ammonia (R00996, EC 4.3.1.19). Catalysed by threonine dehydratase: tdcB (NCTC13071_00930).
(Gal)1 (GlcNAc)2 (S)1 <=> (Gal)1 (GlcNAc)1 (S)1. G13074 + H2O <=> G01391 + N-Acetyl-D-glucosamine (R07809, EC 3.2.1.52). Catalysed by hexosaminidase: exo_I_1 (NCTC13071_00180), exo_I_2 (NCTC13071_00186), exo_I_3 (NCTC13071_00898).
(Gal)1 (GlcNAc)2 (S)2 <=> (Gal)1 (GlcNAc)1 (S)1. G13073 + H2O <=> G01391 + N-Acetyl-D-glucosamine 6-sulfate (R07810, EC 3.2.1.52). Catalysed by hexosaminidase: exo_I_1, exo_I_2, exo_I_3.
7,8-Dihydroneopterin 3'-triphosphate <=> 6-Pyruvoyltetrahydropterin. 7,8-Dihydroneopterin 3'-triphosphate <=> 6-Pyruvoyltetrahydropterin + Triphosphate (R04286, EC 4.2.3.12). Catalysed by 6-pyruvoyltetrahydropterin/6-carboxytetrahydropterin synthase: queD.
dUTP <=> dUMP. dUTP + H2O <=> dUMP + Diphosphate (R02100, EC 3.6.1.23). Catalysed by dUTP diphosphatase: dut (NCTC13071_02578).
dUMP <=> dTMP. dUMP + 5,10-Methylenetetrahydrofolate <=> Dihydrofolate + dTMP (R02101, EC 2.1.1.45). Catalysed by thymidylate synthase: thyA_1 (NCTC13071_00105), thyA_2 (NCTC13071_02705), thyA_3 (NCTC13071_02775).
dUMP <=> dTMP. 5,10-Methylenetetrahydrofolate + dUMP + NADPH + H+ <=> Tetrahydrofolate + dTMP + NADP+ (R06613, EC 2.1.1.148). Catalysed by thymidylate synthase (FAD): NCTC13071_01487.
Ammonia <=> L-Glutamine. ATP + L-Glutamate + Ammonia <=> ADP + Orthophosphate + L-Glutamine (R00253, EC 6.3.1.2). Catalysed by glutamine synthetase: glnA (NCTC13071_00598).
N-(5-Phospho-D-ribosyl)anthranilate <=> 1-(2-Carboxyphenylamino)-1-deoxy-D-ribulose 5-phosphate (R03509, EC 5.3.1.24). Catalysed by phosphoribosylanthranilate isomerase: trpF (NCTC13071_01925).
1-(2-Carboxyphenylamino)-1-deoxy-D-ribulose 5-phosphate <=> Indoleglycerol phosphate. 1-(2-Carboxyphenylamino)-1-deoxy-D-ribulose 5-phosphate <=> Indoleglycerol phosphate + CO2 + H2O (R03508, EC 4.1.1.48). Catalysed by indole-3-glycerol phosphate synthase: trpC (NCTC13071_01926).
Indoleglycerol phosphate <=> L-Tryptophan. L-Serine + Indoleglycerol phosphate <=> L-Tryptophan + D-Glyceraldehyde 3-phosphate + H2O (R02722, EC 4.2.1.20). Catalysed by tryptophan synthase beta chain: trpB.
(2R)-3-Sulfolactate <=> 3-Sulfopyruvate. (2R)-3-Sulfolactate + NAD+ <=> 3-Sulfopyruvate + NADH + H+ (R07136, EC 1.1.1.37). Catalysed by malate dehydrogenase: mdh.
L-Tyrosine <=> 3-(4-Hydroxyphenyl)pyruvate. L-Tyrosine + 2-Oxoglutarate <=> 3-(4-Hydroxyphenyl)pyruvate + L-Glutamate (R00734, EC 2.6.1.1, 2.6.1.9). Catalysed by aspartate aminotransferase: aspC, NCTC13071_02327; histidinol-phosphate aminotransferase: hisC.
O-Phospho-L-homoserine <=> L-Threonine. O-Phospho-L-homoserine + H2O <=> L-Threonine + Orthophosphate (R01466, EC 4.2.3.1). Catalysed by threonine synthase: thrC (NCTC13071_01645).
Palmitoyl-CoA <=> 3-Dehydrosphinganine. Palmitoyl-CoA + L-Serine <=> 3-Dehydrosphinganine + CoA + CO2 (R01281, EC 2.3.1.50). Catalysed by serine palmitoyltransferase: bioF (NCTC13071_01866).
Reduced FMN <=> FMN. Reduced FMN + NAD+ <=> FMN + NADH + H+ (R05705, EC 1.5.1.39). Catalysed by FMN reductase [NAD(P)H]: nfrA2 (NCTC13071_02248).
L-Ribulose 5-phosphate <=> D-Xylulose 5-phosphate (R05850, EC 5.1.3.4). Catalysed by L-ribulose-5-phosphate 4-epimerase: ulaF (NCTC13071_01630).
(GalNAc)2 (GlcA)1 (S)1 <=> DWA-2. G13043 + H2O <=> DWA-2 + N-Acetylgalactosamine (R07824, EC 3.2.1.35). Catalysed by hyaluronoglucosaminidase: NCTC13071_00507.
L-Serine <=> Pyruvate. L-Serine <=> Pyruvate + Ammonia (R00220, EC 4.3.1.17, 4.3.1.19). Catalysed by L-serine dehydratase: tdcG (NCTC13071_01660); threonine dehydratase: tdcB.
Decaprenol phosphate + UDP-N-acetyl-D-glucosamine <=> GlcNAc-pyrophosphoryldecaprenol. UDP-N-acetyl-D-glucosamine + Decaprenol phosphate <=> UMP + GlcNAc-pyrophosphoryldecaprenol (R12075, EC 2.7.8.35). Catalysed by UDP-GlcNAc:undecaprenyl-phosphate/decaprenyl-phosphate GlcNAc-1-phosphate transferase: wecA (NCTC13071_00332).
